One subsystem of 1946109.0 (lanl/friendlyNets), a genome-scale metabolic model of Bifidobacterium sp. UBA6881: 5 reactions and 5 genes.
The model file names no subsystems; reactions are grouped by the subsystem or pathway that their identifiers have in BiGG, VMH, KEGG or MetaCyc, so a group may be only a fragment of its pathway.

1. Propanoyl-CoA:carbon-dioxide ligase (ADP-forming), EC 6.4.1.3
   Propionyl-CoA + ATP + H2CO3 -> D-methylmalonyl-CoA + ADP + Phosphate + H+  (cytosol)
   Genes: WP_267450775.1

2. (2S,3S)-3-hydroxy-2-methylbutanoyl-CoA:NAD+ oxidoreductase, EC 1.1.1.178, 1.1.1.35
   2-methyl-3-hydroxy-butyryl-CoA + NAD <-> 2-Methylacetoacetyl-CoA + NADH + H+  (cytosol)
   Genes: WP_267451129.1 or WP_267451128.1 or WP_267451141.1

3. L-Isoleucine:2-oxoglutarate aminotransferase, EC 2.6.1.42
   L-Isoleucine + 2-Oxoglutarate <-> 3MOP + L-Glutamate  (cytosol)
   Genes: WP_267450202.1

4. L-Valine:2-oxoglutarate aminotransferase, EC 2.6.1.42, 2.6.1.6
   L-Valine + 2-Oxoglutarate <-> L-Glutamate + 3-Methyl-2-oxobutanoate  (cytosol)
   Genes: WP_267450202.1

5. L-Leucine:2-oxoglutarate aminotransferase, EC 2.6.1.42, 2.6.1.6, 2.6.1.67
   2-Oxoglutarate + L-Leucine <-> 4MOP + L-Glutamate  (cytosol)
   Genes: WP_267450202.1

Genes: WP_267450775.1, WP_267451129.1, WP_267451128.1, WP_267451141.1, WP_267450202.1

Subsystem: Valine, leucine and isoleucine degradation